De Novo Triacylglycerol Biosynthesis TG(16:1(9Z)/18:2(9Z,12Z)/18:1(9Z)) (SMP0154576)

Organism: Bos taurus
Category: Metabolite Pathway / Metabolic
Propagated by homology from SMP0021443

Description:
A triglyceride (TG, triacylglycerol, TAG, or triacylglyceride) is an ester derived from glycerol and three fatty acids. Triglycerides are the main constituents of body fat in humans and other animals, as well as vegetable fat. They are also present in the blood to enable the bidirectional transference of adipose fat and blood glucose from the liver, and are a major component of human skin oils. (Wikipedia) De novo biosynthesis of triglycerides is also known as the phosphatidic acid pathway, and it is mainly associated with the liver and adipose tissue. All membrane-localized enzymes are coloured dark green in the image. First, dihydroxyacetone phosphate (or glycerone phosphate) from glycolysis is used by the cytosolic enzyme glycerol-3-phosphate dehydrogenase [NAD(+)] to synthesize sn-glycerol 3-phosphate. Second, the mitochondrial outer membrane enzyme glycerol-3-phosphate acyltransferase esterifies an acyl-group to the sn-1 position of sn-glycerol 3-phosphate to form 1-acyl-sn-glycerol 3-phosphate (lysophosphatidic acid or LPA). The next three steps are localized to the endoplasmic reticulum membrane. The enzyme 1-acyl-sn-glycerol-3-phosphate acyltransferase converts LPA into phosphatidic acid (1,2-diacyl-sn-glycerol 3-phosphate) by esterifying an acyl-group to the sn-2 position of the glycerol backbone. Next, magnesium-dependent phosphatidate phosphatase catalyzes the conversion of phosphatidic acid into diacylglycerol. Last, the enzyme diacylglycerol O-acyltransferase synthesizes triacylglycerol from diacylglycerol and a fatty acyl-CoA.

Reactions among these elements:
1. Dihydroxyacetone phosphate + NADH => Glycerol 3-phosphate + NAD; catalysed by Glycerol-3-phosphate dehydrogenase [NAD(+)], cytoplasmic (GPD1)
2. Palmitoleyl-CoA + Glycerol 3-phosphate => Coenzyme A + LysoPA(16:1(9Z)/0:0); catalysed by Glycerol-3-phosphate acyltransferase (GNPAT), glycerol-3-phosphate acyltransferase
3. LysoPA(16:1(9Z)/0:0) + Linoleoyl-CoA => Coenzyme A + PA(16:1(9Z)/18:2(9Z,12Z)); catalysed by 1-Acyl-sn-glycerol-3-phosphate acyltransferase (AGPAT1)
4. PA(16:1(9Z)/18:2(9Z,12Z)) + Water => DG(16:1(9Z)/18:2(9Z,12Z)/0:0) + Phosphate; catalysed by Phosphatidate phosphatase
5. DG(16:1(9Z)/18:2(9Z,12Z)/0:0) + Oleoyl-CoA => TG(16:1(9Z)/18:2(9Z,12Z)/18:1(9Z)) + Coenzyme A; catalysed by Diacylglycerol O-acyltransferase

Proteins:
Glycerol-3-phosphate dehydrogenase [NAD(+)], cytoplasmic (GPD1, Q5EA88)

Metabolites:
Coenzyme A; DG(16:1(9Z)/18:2(9Z,12Z)/0:0); Dihydroxyacetone phosphate; Glycerol 3-phosphate; Hydrogen Ion; Linoleoyl-CoA; LysoPA(16:1(9Z)/0:0); NAD; NADH; Oleoyl-CoA; PA(16:1(9Z)/18:2(9Z,12Z)); Palmitoleyl-CoA; Phosphate; TG(16:1(9Z)/18:2(9Z,12Z)/18:1(9Z)); Water

References:
PMID 16305752, PMID 16276094, PMID 11860120, PMID 19393038, PMID 11827942, PMID 12077321